The Consensus Genome-Scale Metabolic Model of Yeast (hongzhonglu/digital_cell_course): Biosynthesis of unsaturated fatty acids
Organism: Saccharomyces cerevisiae S288C
24 reactions and 6 genes.

- lauroyl-CoA + malonyl-CoA + H+ -> CO2 + CoA + 3-oxotetradecanoyl-CoA in the endoplasmic reticulum membrane. elongase I (3-oxotetradecanoyl-CoA) (EC 2.3.1.199), encoded by ELO1 [YJL196C]. PMID 22345606.
- H+ + 3-oxotetradecanoyl-CoA + NADPH -> NADP(+) + (S)-3-hydroxytetradecanoyl-CoA in the endoplasmic reticulum membrane. B-ketoacyl-CoA reductase ((S)-3-hydroxytetradecanoyl-CoA) (EC 1.1.1.330), encoded by IFA38 [YBR159W]. PMID 22345606.
- H+ + NADPH + trans-tetradec-2-enoyl-CoA -> myristoyl-CoA + NADP(+) in the endoplasmic reticulum membrane. trans-2-enoyl-CoA reductase (n-C14:0CoA) (EC 1.3.1.93), encoded by TSC13 [YDL015C]. PMID 22345606.
- malonyl-CoA + H+ + myristoyl-CoA -> CO2 + CoA + 3-oxopalmitoyl-CoA in the endoplasmic reticulum membrane. elongase I (3-oxopalmitoyl-CoA) (EC 2.3.1.199), encoded by ELO1 [YJL196C]. PMID 22345606.
- H+ + 3-oxopalmitoyl-CoA + NADPH -> NADP(+) + (S)-3-hydroxypalmitoyl-CoA in the endoplasmic reticulum membrane. B-ketoacyl-CoA reductase ((S)-3-hydroxypalmitoyl-CoA) (EC 1.1.1.330), encoded by IFA38 [YBR159W]. PMID 22345606.
- H+ + NADPH + trans-hexadec-2-enoyl-CoA -> palmitoyl-CoA + NADP(+) in the endoplasmic reticulum membrane. trans-2-enoyl-CoA reductase (n-C16:0CoA) (EC 1.3.1.93), encoded by TSC13 [YDL015C]. PMID 22345606.
- malonyl-CoA + H+ + palmitoyl-CoA -> CO2 + CoA + 3-oxooctadecanoyl-CoA in the endoplasmic reticulum membrane. elongase II (3-oxooctadecanoyl-CoA) (EC 2.3.1.199), encoded by ELO2 [YCR034W]. PMID 22345606.
- H+ + 3-oxooctadecanoyl-CoA + NADPH -> NADP(+) + 3-hydroxyoctadecanoyl-CoA in the endoplasmic reticulum membrane. B-ketoacyl-CoA reductase (3-hydroxyoctadecanoyl-CoA) (EC 1.1.1.330), encoded by IFA38 [YBR159W]. PMID 22345606.
- H+ + palmitoyl-CoA + oxygen + NADH -> 2 H2O + palmitoleoyl-CoA(4-) + NAD in the endoplasmic reticulum membrane. palmitoyl-CoA desaturase (n-C16:0CoA -> n-C16:1CoA), ER membrane (EC 1.14.19.1), encoded by OLE1 [YGL055W]. PMID 22345606.
- H+ + NADPH + trans-octadec-2-enoyl-CoA -> stearoyl-CoA + NADP(+) in the endoplasmic reticulum membrane. trans-2-enoyl-CoA reductase (n-C18:0CoA) (EC 1.3.1.93), encoded by TSC13 [YDL015C]. PMID 22345606.
- malonyl-CoA + H+ + stearoyl-CoA -> CO2 + CoA + 3-oxoicosanoyl-CoA in the endoplasmic reticulum membrane. elongase II or III (3-oxoicosanoyl-CoA) (EC 2.3.1.199), encoded by ELO2 [YCR034W] or ELO3 [YLR372W]. PMID 22345606.
- H+ + 3-oxoicosanoyl-CoA + NADPH -> NADP(+) + 3-hydroxyicosanoyl-CoA in the endoplasmic reticulum membrane. B-ketoacyl-CoA reductase (3-hydroxyicosanoyl-CoA) (EC 1.1.1.330), encoded by IFA38 [YBR159W]. PMID 22345606.
- H+ + stearoyl-CoA + oxygen + NADH -> 2 H2O + NAD + oleoyl-CoA in the endoplasmic reticulum membrane. stearoyl-CoA desaturase (n-C18:0CoA -> n-C18:1CoA), ER membrane (EC 1.14.19.1), encoded by OLE1 [YGL055W]. PMID 22345606.
- H+ + NADPH + trans-icos-2-enoyl-CoA -> icosanoyl-CoA + NADP(+) in the endoplasmic reticulum membrane. trans-2-enoyl-CoA reductase (n-C20:0CoA) (EC 1.3.1.93), encoded by TSC13 [YDL015C]. PMID 22345606.
- malonyl-CoA + H+ + icosanoyl-CoA -> CO2 + CoA + 3-oxodocosanoyl-CoA in the endoplasmic reticulum membrane. elongase II or III (3-oxodocosanoyl-CoA) (EC 2.3.1.199), encoded by ELO2 [YCR034W] or ELO3 [YLR372W]. PMID 22345606.
- H+ + 3-oxodocosanoyl-CoA + NADPH -> NADP(+) + 3-hydroxydocosanoyl-CoA in the endoplasmic reticulum membrane. B-ketoacyl-CoA reductase (3-hydroxydocosanoyl-CoA) (EC 1.1.1.330), encoded by IFA38 [YBR159W]. PMID 22345606.
- H+ + NADPH + trans-docos-2-enoyl-CoA -> docosanoyl-CoA + NADP(+) in the endoplasmic reticulum membrane. trans-2-enoyl-CoA reductase (n-C22:0CoA) (EC 1.3.1.93), encoded by TSC13 [YDL015C]. PMID 22345606.
- malonyl-CoA + H+ + docosanoyl-CoA -> CO2 + CoA + 3-oxotetracosanoyl-CoA in the endoplasmic reticulum membrane. elongase II or III (3-oxotetracosanoyl-CoA) (EC 2.3.1.199), encoded by ELO2 [YCR034W] or ELO3 [YLR372W]. PMID 22345606.
- H+ + 3-oxotetracosanoyl-CoA + NADPH -> NADP(+) + 3-hydroxytetracosanoyl-CoA in the endoplasmic reticulum membrane. B-ketoacyl-CoA reductase (3-hydroxytetracosanoyl-CoA) (EC 1.1.1.330), encoded by IFA38 [YBR159W]. PMID 22345606. MetaNetX ID curated (PR #220)
- H+ + NADPH + trans-tetracos-2-enoyl-CoA -> tetracosanoyl-CoA + NADP(+) in the endoplasmic reticulum membrane. trans-2-enoyl-CoA reductase (n-C24:0CoA) (EC 1.3.1.93), encoded by TSC13 [YDL015C]. PMID 22345606.
- malonyl-CoA + H+ + tetracosanoyl-CoA -> CO2 + CoA + 3-oxohexacosanoyl-CoA in the endoplasmic reticulum membrane. elongase III (3-oxohexacosanoyl-CoA) (EC 2.3.1.199), encoded by ELO3 [YLR372W]. PMID 22345606.
- H+ + 3-oxohexacosanoyl-CoA + NADPH -> NADP(+) + (S)-3-hydroxyhexacosanoyl-CoA in the endoplasmic reticulum membrane. B-ketoacyl-CoA reductase ((S)-3-hydroxyhexacosanoyl-CoA) (EC 1.1.1.330), encoded by IFA38 [YBR159W]. PMID 22345606.
- H+ + NADPH + trans-hexacos-2-enoyl-CoA -> NADP(+) + hexacosanoyl-CoA in the endoplasmic reticulum membrane. trans-2-enoyl-CoA reductase (n-C26:0CoA) (EC 1.3.1.93), encoded by TSC13 [YDL015C]. PMID 22345606.
- H2O + trans-2,cis-9-octadecadienoyl-CoA -> CoA + H+ + (9Z,12Z)-octadecadienoate in the cytoplasm. palmitoyl-CoA hydrolase (EC 3.1.2.-, 3.1.2.2), no gene assigned. metabolites observed in metabolomics data (PR #156)